Lysine biosynthesis in Lactiplantibacillus plantarum WCFS1
Subsystem of Lactobacillus_plantarum (mifne/co-cultivation-metabolic-atlas), a genome-scale metabolic model of Lactiplantibacillus plantarum WCFS1. It holds 19 reactions and 18 genes.

1. acetyl-diaminopimelate deacetylase
   N6-Acetyl-LL-2,6-diaminoheptanedioate + H2O + H+ => LL-2,6-Diaminoheptanedioate + Acetate  (cytoplasm)
   Genes: COBRAProtein60 [lp_2263]

2. diaminopimelate epimerase, EC 5.1.1.7
   LL-2,6-Diaminoheptanedioate <=> meso-2,6-Diaminoheptanedioate  (cytoplasm)
   Genes: COBRAProtein244 [lp_2185]

3. diaminopimelate decarboxylase, EC 4.1.1.20
   meso-2,6-Diaminoheptanedioate + H+ => CO2 + L-Lysine  (cytoplasm)
   Genes: COBRAProtein243 [lp_1713]

4. UDP-N-acetylmuramoyl-L-alanyl-D-glutamyl-meso-2,6-diaminopimelate synthetase, EC 6.3.2.13
   meso-2,6-Diaminoheptanedioate + ATP + UDP-N-acetylmuramoyl-L-alanyl-D-glutamate => ADP + H+ + Phosphate + UDP-N-acetylmuramoyl-L-alanyl-D-gamma-glutamyl-meso-2,6-diaminopimelate  (cytoplasm)
   Genes: COBRAProtein783 [lp_0977]

5. N6 Acetyl LL 2 6 diaminoheptanedioate amidohydrolase
   H2O + N6-Acetyl-LL-2,6-diaminoheptanedioate <=> LL-2,6-Diaminoheptanedioate + Acetate  (cytoplasm)
   Genes: COBRAProtein60 [lp_2263]

6. acetyldiaminopimelate transaminase
   2-Oxoglutarate + N6-Acetyl-LL-2,6-diaminoheptanedioate + H+ <=> N-Acetyl-L-2-amino-6-oxopimelate + L-Glutamate  (cytoplasm)

7. apolipoprotein N-acyl transferase
   Acetyl-CoA + H2O + 2,3,4,5-Tetrahydrodipicolinate <=> N-Acetyl-L-2-amino-6-oxopimelate + CoA  (cytoplasm)
   Genes: COBRAProtein99 [lp_2264]

8. succinyldiaminopimelate transaminase, EC 2.6.1.17
   2-Oxoglutarate + N-Succinyl-LL-2,6-diaminoheptanedioate <=> L-Glutamate + N-Succinyl-2-L-amino-6-oxoheptanedioate  (cytoplasm)
   Genes: COBRAProtein731 [lp_0339]

9. E N-acetyl-L,L-diaminopimelate aminotransferase, EC 2.6.1.-
   2-Oxoglutarate + N6-Acetyl-LL-2,6-diaminoheptanedioate <=> L-Glutamate + N-Acetyl-L-2-amino-6-oxopimelate  (cytoplasm)
   Genes: COBRAProtein85 [lp_1280]

10. Acetyl CoA L 2 3 4 5 tetrahydrodipicolinate N2 acetyltransferase, EC 2.3.1.-, 2.3.1.89
   Acetyl-CoA + H2O + 2,3,4,5-Tetrahydrodipicolinate <=> CoA + N-Acetyl-L-2-amino-6-oxopimelate  (cytoplasm)
   Genes: COBRAProtein99 [lp_2264]

11. aspartate kinase, EC 2.7.2.4
   L-Aspartate + ATP <=> 4-Phospho-L-aspartate + ADP  (cytoplasm)
   Genes: COBRAProtein116 [lp_0979] or COBRAProtein117 [lp_2308]

12. aspartate-semialdehyde dehydrogenase, EC 1.2.1.11
   L-Aspartate 4-semialdehyde + NADP+ + Phosphate <=> 4-Phospho-L-aspartate + H+ + NADPH  (cytoplasm)
   Genes: COBRAProtein106 [lp_2570] or COBRAProtein105 [lp_1346]

13. succinyl-diaminopimelate desuccinylase, EC 3.5.1.18
   H2O + N-Succinyl-LL-2,6-diaminoheptanedioate => LL-2,6-Diaminoheptanedioate + Succinate  (cytoplasm)
   Genes: COBRAProtein730 [lp_2855] or COBRAProtein729 [lp_1923]

14. 2,3,4,5-Tetrahydrodipicolinate:NAD+ oxidoreductase
   2,3-Dihydrodipicolinate + H+ + NADH <=> NAD+ + 2,3,4,5-Tetrahydrodipicolinate  (cytoplasm)
   Genes: COBRAProtein254 [lp_1874]

15. tetrahydropicolinate succinylase, EC 2.3.1.117
   H2O + Succinyl-CoA + 2,3,4,5-Tetrahydrodipicolinate => CoA + N-Succinyl-2-L-amino-6-oxoheptanedioate  (cytoplasm)
   Genes: COBRAProtein99 [lp_2264]

16. dihydrodipicolinate reductase (NADPH), EC 1.3.1.26
   2,3-Dihydrodipicolinate + H+ + NADPH => NADP+ + 2,3,4,5-Tetrahydrodipicolinate  (cytoplasm)
   Genes: COBRAProtein254 [lp_1874]

17. dihydrodipicolinate synthase
   L-Aspartate 4-semialdehyde + Pyruvate => 2,3-Dihydrodipicolinate + 2 H2O + H+  (cytoplasm)
   Genes: COBRAProtein255 [lp_2123] or COBRAProtein256 [lp_2685]

18. homoserine dehydrogenase (NADPH), EC 1.1.1.3
   L-Homoserine + NADP+ <=> L-Aspartate 4-semialdehyde + H+ + NADPH  (cytoplasm)
   Genes: COBRAProtein443 [lp_0571] or COBRAProtein444 [lp_2535]

19. homoserine dehydrogenase (NADH)
   L-Aspartate 4-semialdehyde + H+ + NADH <=> L-Homoserine + NAD+  (cytoplasm)
   Genes: COBRAProtein443 [lp_0571]